Vitamin C metabolism in an organism or community that the file does not name
Subsystem of RECON4_modified (SysBioChalmers/EnzymeConstrained_humanModels), a genome-scale metabolic model of an organism or community that the file does not name. It holds 3 reactions and 3 genes.

- 2 H2O + NAD+ + D-glucurono-6,3-lactone -> 3 H+ + NADH + D-glucarate in the mitochondria. D-Glucuronolactone:NAD+ Oxidoreductase, Mitochondrial (EC 1.5.1.12), encoded by ALDH2 or ALDH1B1 or ALDH4A1. PMID 3779687.
- alpha-tocotrienoxyl radical + ascorbate <-> alpha-tocotrienol + monodehydroascorbate in the cytosol. RE2897C, no gene assigned. PMID 11160563.
- monodehydroascorbate -> dehydroascorbic acid in the cytosol. RE2898C (EC 1.1.1.188), no gene assigned. PMID 11160563.